376_genome (pavan-kumar-s/community_modelling): chorismate biosynthesis from 3-dehydroquinate
Organism: an organism or community that the file does not name
3 reactions and 3 genes.

1. ATP:shikimate 3-phosphotransferase (rxn01739_c0), EC 2.7.1.71
   ATP + Shikimate → H+ + ADP + 3-phosphoshikimate  (cytosol)
   Genes: NODE_1_890971_891492

2. Phosphoenolpyruvate:3-phosphoshikimate 5-O-(1-carboxyvinyl)-transferase (rxn02476_c0), EC 2.5.1.19
   Phosphoenolpyruvate + 3-phosphoshikimate ⇌ Phosphate + 5-O--1-Carboxyvinyl-3-phosphoshikimate  (cytosol)
   Genes: NODE_1_1691858_1690659

3. 5-O-(1-Carboxyvinyl)-3-phosphoshikimate phosphate-lyase (chorismate-forming) (rxn01255_c0), EC 4.2.3.5, 4.6.1.4
   5-O--1-Carboxyvinyl-3-phosphoshikimate → Phosphate + Chorismate  (cytosol)
   Genes: NODE_1_1887775_1886708

Genes: NODE_1_1887775_1886708, NODE_1_890971_891492, NODE_1_1691858_1690659